A KEGG organism pathway
Organism: Arthrobacter sp. NyZ413 (Prokaryotes > Bacteria > Actinomycetota > Arthrobacter)
Projected from a reference pathway through KEGG orthologs, so not all of it need apply to this organism.

[Reaction sequence 1]
1. Acetyl-CoA + Oxaloacetate <=> Citrate. Citrate + CoA <=> Acetyl-CoA + H2O + Oxaloacetate (R00351, EC 2.3.3.1, 2.3.3.5). Catalysed by citrate synthase: ABCW42_14685; 2-methylcitrate synthase: ABCW42_07670, ABCW42_21705.
2. Citrate <=> Isocitrate. Citrate <=> cis-Aconitate + H2O (R01325, EC 4.2.1.3). Catalysed by aconitate hydratase A / 2-methylisocitrate dehydratase: ABCW42_08360. Then: Isocitrate <=> cis-Aconitate + H2O (R01900, EC 4.2.1.3). Catalysed by aconitate hydratase A / 2-methylisocitrate dehydratase: ABCW42_08360. Alternatively: Citrate <=> Isocitrate (R01324, EC 4.2.1.3). Catalysed by aconitate hydratase A / 2-methylisocitrate dehydratase: ABCW42_08360.
3. Isocitrate => 2-Oxoglutarate. Isocitrate + NADP+ <=> Oxalosuccinate + NADPH + H+ (R01899, EC 1.1.1.42). Catalysed by isocitrate dehydrogenase: ABCW42_05655. Then: Oxalosuccinate <=> 2-Oxoglutarate + CO2 (R00268, EC 1.1.1.42). Catalysed by isocitrate dehydrogenase: ABCW42_05655. Alternatively: Isocitrate + NADP+ <=> 2-Oxoglutarate + CO2 + NADPH + H+ (R00267, EC 1.1.1.42). Catalysed by isocitrate dehydrogenase: ABCW42_05655.
4. 2-Oxoglutarate + Enzyme N6-(lipoyl)lysine => [Dihydrolipoyllysine-residue succinyltransferase] S-succinyldihydrolipoyllysine. 2-Oxoglutarate + Thiamin diphosphate <=> 3-Carboxy-1-hydroxypropyl-ThPP + CO2 (R00621, EC 1.2.4.2). Catalysed by multifunctional 2-oxoglutarate metabolism enzyme: ABCW42_08770, ABCW42_13835. Then: 3-Carboxy-1-hydroxypropyl-ThPP + Enzyme N6-(lipoyl)lysine <=> [Dihydrolipoyllysine-residue succinyltransferase] S-succinyldihydrolipoyllysine + Thiamin diphosphate (R03316, EC 1.2.4.2). Catalysed by multifunctional 2-oxoglutarate metabolism enzyme: ABCW42_08770, ABCW42_13835. Alternatively: 2-Oxoglutarate + Enzyme N6-(lipoyl)lysine <=> [Dihydrolipoyllysine-residue succinyltransferase] S-succinyldihydrolipoyllysine + CO2 (R01700, EC 1.2.4.2). Catalysed by multifunctional 2-oxoglutarate metabolism enzyme: ABCW42_08770, ABCW42_13835.
5. [Dihydrolipoyllysine-residue succinyltransferase] S-succinyldihydrolipoyllysine <=> Succinyl-CoA + Enzyme N6-(dihydrolipoyl)lysine. Succinyl-CoA + Enzyme N6-(dihydrolipoyl)lysine <=> CoA + [Dihydrolipoyllysine-residue succinyltransferase] S-succinyldihydrolipoyllysine (R02570, EC 2.3.1.61). Catalysed by multifunctional 2-oxoglutarate metabolism enzyme: ABCW42_08770, ABCW42_13835.
6. Enzyme N6-(dihydrolipoyl)lysine <=> Enzyme N6-(lipoyl)lysine. Enzyme N6-(dihydrolipoyl)lysine + NAD+ <=> Enzyme N6-(lipoyl)lysine + NADH + H+ (R07618, EC 1.8.1.4). Catalysed by dihydrolipoyl dehydrogenase: lpdA (ABCW42_08200).
7. Succinyl-CoA <=> Succinate. ATP + Succinate + CoA <=> ADP + Orthophosphate + Succinyl-CoA (R00405, EC 6.2.1.5). Catalysed by succinyl-CoA synthetase alpha subunit: sucD (ABCW42_04705); succinyl-CoA synthetase beta subunit: sucC (ABCW42_04700).
8. Succinate <=> Fumarate. Quinone + Succinate <=> Hydroquinone + Fumarate (R02164, EC 1.3.5.1). Catalysed by succinate dehydrogenase flavoprotein subunit: sdhA (ABCW42_05860); succinate dehydrogenase iron-sulfur subunit: ABCW42_05855; succinate dehydrogenase cytochrome b subunit: sdhC (ABCW42_05870); succinate dehydrogenase membrane anchor subunit: ABCW42_05865.
9. Fumarate <=> (S)-Malate. (S)-Malate <=> Fumarate + H2O (R01082, EC 4.2.1.2). Catalysed by fumarate hydratase, class II: ABCW42_06110.
10. (S)-Malate => Oxaloacetate. (S)-Malate + Quinone <=> Oxaloacetate + Hydroquinone (R00361, EC 1.1.5.4). Catalysed by malate dehydrogenase (quinone): ABCW42_13335.

[Reaction sequence 2]
1. Pyruvate + Thiamin diphosphate => 2-(alpha-Hydroxyethyl)thiamine diphosphate. Pyruvate + Thiamin diphosphate <=> 2-(alpha-Hydroxyethyl)thiamine diphosphate + CO2 (R00014, EC 1.2.4.1). Catalysed by pyruvate dehydrogenase E1 component: aceE (ABCW42_12940), aceE (ABCW42_17330).
2. 2-(alpha-Hydroxyethyl)thiamine diphosphate + Enzyme N6-(lipoyl)lysine <=> [Dihydrolipoyllysine-residue acetyltransferase] S-acetyldihydrolipoyllysine + Thiamin diphosphate (R03270, EC 1.2.4.1). Catalysed by pyruvate dehydrogenase E1 component: aceE.
3. [Dihydrolipoyllysine-residue acetyltransferase] S-acetyldihydrolipoyllysine <=> Acetyl-CoA + Enzyme N6-(dihydrolipoyl)lysine. Acetyl-CoA + Enzyme N6-(dihydrolipoyl)lysine <=> CoA + [Dihydrolipoyllysine-residue acetyltransferase] S-acetyldihydrolipoyllysine (R02569, EC 2.3.1.12). Catalysed by pyruvate dehydrogenase E2 component (dihydrolipoyllysine-residue acetyltransferase): sucB (ABCW42_08195).
* Alternative to steps 1-3: Pyruvate => Acetyl-CoA. Pyruvate + CoA + NAD+ <=> Acetyl-CoA + CO2 + NADH + H+ (R00209, EC 1.2.1.104). Catalysed by pyruvate dehydrogenase E1 component: aceE; dihydrolipoyl dehydrogenase: lpdA; pyruvate dehydrogenase E2 component (dihydrolipoyllysine-residue acetyltransferase): sucB.
4. Enzyme N6-(dihydrolipoyl)lysine <=> Enzyme N6-(lipoyl)lysine. Reaction R07618 (lpdA), as in step 6 of reaction sequence 1.

[Further reactions]
* Oxaloacetate => Phosphoenolpyruvate. GTP + Oxaloacetate <=> GDP + Phosphoenolpyruvate + CO2 (R00431, EC 4.1.1.32). Catalysed by phosphoenolpyruvate carboxykinase (GTP): ABCW42_02815.
* Oxaloacetate => Phosphoenolpyruvate. ITP + Oxaloacetate <=> IDP + Phosphoenolpyruvate + CO2 (R00726, EC 4.1.1.32). Catalysed by phosphoenolpyruvate carboxykinase (GTP): ABCW42_02815.
* Pyruvate => Oxaloacetate. ATP + Pyruvate + HCO3- <=> ADP + Orthophosphate + Oxaloacetate (R00344, EC 6.4.1.1). Catalysed by pyruvate carboxylase: ABCW42_07900.

The pathway described above: Citrate cycle (TCA cycle) - Arthrobacter sp. NyZ413
KEGG pathway artn00020
Class: Metabolism > Carbohydrate metabolism

[Modules complete in this genome]
* Citrate cycle, first carbon oxidation, oxaloacetate => 2-oxoglutarate (M00010)
* Citrate cycle, second carbon oxidation, 2-oxoglutarate => oxaloacetate (M00011)
* Gluconeogenesis, oxaloacetate => fructose-6P (M00003)
* Citrate cycle (TCA cycle, Krebs cycle) (M00009)
* Pyruvate oxidation, pyruvate => acetyl-CoA (M00307)
* Methylcitrate cycle (M00982)
